Terpenoid backbone biosynthesis in Corynebacterium kroppenstedtii
Subsystem of 161879.0 (lanl/friendlyNets), a genome-scale metabolic model of Corynebacterium kroppenstedtii. It holds 14 reactions and 9 genes.
The model file names no subsystems; reactions are grouped by the subsystem or pathway that their identifiers have in BiGG, VMH, KEGG or MetaCyc, so a group may be only a fragment of its pathway.

1. (R)-Mevalonate:NADP+ oxidoreductase (CoA acylating) (rxn01501_c0), EC 1.1.1.34
   2 NADPH + 2 H+ + HMG-CoA → Mevalonic acid + 2 NADP + CoA  (cytosol)
   Genes: QRQ65492.1

2. ATP:(R)-mevalonate 5-phosphotransferase (rxn01607_c0), EC 2.7.1.36
   ATP + Mevalonic acid → 5-phosphomevalonate + ADP + H+  (cytosol)
   Genes: QRQ65495.1

3. ATP:(R)-5-phosphomevalonate phosphotransferase (rxn02322_c0), EC 2.7.4.2
   ATP + H+ + 5-phosphomevalonate → ADP + 5-diphosphomevalonate  (cytosol)
   Genes: QRQ65494.1

4. ATP:(R)-5-diphosphomevalonate carboxy-lyase (adding ATP; isopentenyl-diphosphate-forming) (rxn00829_c0), EC 4.1.1.33
   5-diphosphomevalonate + ATP → ADP + Phosphate + CO2 + Isopentenyldiphosphate  (cytosol)
   Genes: QRQ65939.1

5. trans,trans-Farnesyl-diphosphate:isopentenyl-diphosphate farnesyltranstransferase (rxn01486_c0), EC 2.5.1.29
   Isopentenyldiphosphate + Farnesyldiphosphate → Geranylgeranyl diphosphate + PPi + H+  (cytosol)
   Genes: QRQ64830.1

6. geranylgeranyl-diphosphate:isopentenyl-diphosphate transferase (adding 2 isopentenyl units) (rxn16107_c0), EC 2.5.1.82
   2 Isopentenyldiphosphate + Geranylgeranyl diphosphate → 2 PPi + 2 H+ + all-trans-Hexaprenyl diphosphate  (cytosol)

7. Isopentenyl-diphosphate delta3-delta2-isomerase (rxn00830_c0), EC 5.3.3.2
   Isopentenyldiphosphate ⇌ DMAPP  (cytosol)
   Genes: QRQ65493.1

8. Dimethylallyl-diphosphate:isopentenyl-diphosphate (rxn01213_c0), EC 2.5.1.1
   Isopentenyldiphosphate + DMAPP → PPi + H+ + Geranyldiphosphate  (cytosol)

9. geranyl-diphosphate:isopentenyl-diphosphate transtransferase (adding 7 isopentenyl units) (rxn16110_c0), EC 2.5.1.84
   Geranyldiphosphate + 7 Isopentenyldiphosphate → 7 PPi + 7 H+ + Solanesyl diphosphate  (cytosol)
   Genes: QRQ65968.1

10. Z-farnesyl diphosphate synthase (rxn14126_c0), EC 2.5.1.68
   Isopentenyldiphosphate + Geranyldiphosphate → PPi + H+ + (2Z,6E)-Farnesyl diphosphate  (cytosol)
   Genes: QRQ65858.1

11. (2Z,6E)-farnesyl-diphosphate:isopentenyl-diphosphate farnesylcistransferase (adding 7 isopentenyl units) (rxn16106_c0), EC 2.5.1.86
   (2Z,6E)-Farnesyl diphosphate + 7 Isopentenyldiphosphate → (2Z,6Z,10Z,14Z,18Z,22Z,26Z,30Z,34E)-Decaprenyl diphosphate + 7 PPi + 7 H+  (cytosol)
   Genes: QRQ64364.1

12. Geranyl-diphosphate:isopentenyl-diphosphate geranyltrans-transferase (rxn01466_c0), EC 2.5.1.10
   Isopentenyldiphosphate + Geranyldiphosphate → PPi + H+ + Farnesyldiphosphate  (cytosol)

13. (2E,6E)-farnesyl-diphosphate:isopentenyl-diphosphate cistransferase (adding 8 isopentenyl units) (rxn04308_c0), EC 2.5.1.31
   7 Isopentenyldiphosphate + trans,trans,cis-Geranylgeranyl diphosphate → 7 PPi + 7 H+ + Bactoprenyl diphosphate  (cytosol)

14. isopentenyl phosphate kinase (rxn20839_c0), EC 2.7.4.-, 2.7.4.26
   ATP + H+ + Isopentenyl phosphate → ADP + Isopentenyldiphosphate  (cytosol)